output_orthofinder_from_IAI1 (PaulineGHG/aucomana): adenine salvage
Organism: an organism or community that the file does not name
3 reactions and 4 genes.

1. cryptic adenine deaminase
   H+ + adenine + H2O -> ammonium + hypoxanthine  (cytosol)
   Genes: c4589

2. hypoxanthine phosphoribosyltransferase
   hypoxanthine + 5-phospho-α-D-ribose 1-diphosphate -> IMP + diphosphate  (cytosol)
   Genes: (c0384) or (c0154)

3. adenine phosphoribosyltransferase
   adenine + 5-phospho-α-D-ribose 1-diphosphate -> AMP + diphosphate  (cytosol)
   Genes: c0588